Methane metabolism in [Enterobacter] lignolyticus SCF1
Subsystem of KBase model GCF_000164865.1, a genome-scale metabolic model of [Enterobacter] lignolyticus SCF1. It holds 4 reactions and 8 genes.
The model file names no subsystems; reactions are grouped by the subsystem or pathway that their identifiers have in BiGG, VMH, KEGG or MetaCyc, so a group may be only a fragment of its pathway.

1. D-arabino-hex-3-ulose-6-phosphate isomerase, EC 5.3.1.27
   D-arabino-6-Phospho-hex-3-ulose ⇌ D-fructose-6-phosphate  (cytosol)
   Genes: ENTCL_RS17290

2. ATP:D-fructose-6-phosphate 1-phosphotransferase, EC 2.7.1.11
   ATP + D-fructose-6-phosphate ⇌ ADP + H+ + D-fructose-1,6-bisphosphate  (cytosol)
   Genes: ENTCL_RS10410 or ENTCL_RS21800

3. D-Fructose-1,6-bisphosphate 1-phosphohydrolase, EC 3.1.3.11
   H2O + D-fructose-1,6-bisphosphate → Phosphate + D-fructose-6-phosphate  (cytosol)
   Genes: (ENTCL_RS00485 and ENTCL_RS04120) or ENTCL_RS19625

4. D-fructose-1,6-bisphosphate D-glyceraldehyde-3-phosphate-lyase (glycerone-phosphate-forming), EC 4.1.2.13
   D-fructose-1,6-bisphosphate ⇌ Glycerone-phosphate + Glyceraldehyde3-phosphate  (cytosol)
   Genes: ENTCL_RS04145 or ENTCL_RS07980

Genes: ENTCL_RS10410, ENTCL_RS21800, ENTCL_RS00485, ENTCL_RS04120, ENTCL_RS19625, ENTCL_RS04145, ENTCL_RS07980, ENTCL_RS17290